O-glycan degradation in Salmonella enterica subsp enterica serovar Bareilly str 06 0784
Subsystem of AGORA2 Salmonella enterica subsp enterica serovar Bareilly str 06 0784, a genome-scale metabolic model of Salmonella enterica subsp enterica serovar Bareilly str 06 0784, version 2.01. It holds 5 reactions and 4 genes.

1. GD1b synthase
   CMP-N-acetyl-beta-neuraminate(2-) + ganglioside GM1 <-> CMP + GD1b + H+  (cytosol)
   Genes: B386_RS0102075 or WP_000348074.1

2. GD2 synthase
   N-Acetyl-D-galactosaminyl-1,4-beta-N-acetylneuraminyl-2,3-alpha-D- galactosyl-1,4-beta-D-glucosylceramide + CMP-N-acetyl-beta-neuraminate(2-) <-> CMP + GD2 + H+  (cytosol)
   Genes: B386_RS0102075 or WP_000348074.1

3. GQ1 synthase
   CMP-N-acetyl-beta-neuraminate(2-) + GT1a <-> CMP + GQ1 + H+  (cytosol)
   Genes: B386_RS0102075 or WP_000348074.1

4. GT1b synthase
   CMP-N-acetyl-beta-neuraminate(2-) + N-acetylneuraminosyl-D-galactosyl-N-acetyl-D-galactosaminyl-(N-acetylneuraminosyl)-D-galactosyl-D-glucosylceramide dianion <-> CMP + GT1b + H+  (cytosol)
   Genes: WP_000348074.1 or B386_RS0102075

5. Sialidase, Cytosol (Neu2)
   GT1b + H2O -> N-acetylneuraminate + GD1b  (cytosol)
   Genes: WP_000871553.1 or B386_RS0117000

Genes: B386_RS0102075, WP_000348074.1, WP_000871553.1, B386_RS0117000